One subsystem of Generated by homology with MetaCyc database (JunGeng/Microbiota-D3), a genome-scale metabolic model of Roseburia inulinivorans DSM 16841: 3 reactions and 3 genes.

- glycerone phosphate + NADH-P-OR-NOP + H+ → sn-glycerol 3-phosphate + NAD(P)+ in the system. glycerol-3-phosphate dehydrogenase (EC 1.1.1.94), encoded by LK408_RS14695.
- Acyl-[acyl-carrier protein] + phosphate ⇌ Acyl carrier protein + Acyl-Phosphates in the system. phosphate acyltransferase, encoded by plsX.
- Acyl-[acyl-carrier protein] + ACYL-SN-GLYCEROL-3P → Acyl carrier protein + 1-acyl-2-hexadecenoyl-sn-glycero-3-phosphate in the system. 1-acylglycerol-3-phosphate acyltransferase;lysophosphatidate acyltransferase;acyl-[acp]:1-acyl-sn-glycerol-3-phosphate 2-O-acyltransferase;1-acyl-sn-gylcerol-3-phosphate acyl transferase (EC 2.3.1.51), encoded by LK408_RS04185.

Subsystem: CDP-diacylglycerol biosynthesis III